# Cardiolipin Biosynthesis CL(i-13:0/i-16:0/a-21:0/i-14:0)[rac] (SMP0569548)

Organism: Bos taurus
Category: Metabolite Pathway / Metabolic
Propagated by homology from SMP0443882

## Description
Cardiolipin (CL) is an important component of the inner mitochondrial membrane where it constitutes about 20% of the total lipid composition. It is essential for the optimal function of numerous enzymes that are involved in mitochondrial energy metabolism (Wikipedia). Cardiolipin biosynthesis occurs mainly in the mitochondria, but there also exists an alternative synthesis route for CDP-diacylglycerol that takes place in the endoplasmic reticulum. This second route may supplement this pathway. All membrane-localized enzymes are coloured dark green in the image. First, dihydroxyacetone phosphate (or glycerone phosphate) from glycolysis is used by the cytosolic enzyme glycerol-3-phosphate dehydrogenase [NAD(+)] to synthesize sn-glycerol 3-phosphate. Second, the mitochondrial outer membrane enzyme glycerol-3-phosphate acyltransferase esterifies an acyl-group to the sn-1 position of sn-glycerol 3-phosphate to form 1-acyl-sn-glycerol 3-phosphate (lysophosphatidic acid or LPA). Third, the enzyme 1-acyl-sn-glycerol-3-phosphate acyltransferase converts LPA into phosphatidic acid (PA or 1,2-diacyl-sn-glycerol 3-phosphate) by esterifying an acyl-group to the sn-2 position of the glycerol backbone. PA is then transferred to the inner mitochondrial membrane to continue cardiolipin synthesis. Fourth, magnesium-dependent phosphatidate cytidylyltransferase catalyzes the conversion of PA into CDP-diacylglycerol. Fifth, CDP-diacylglycerol--glycerol-3-phosphate 3-phosphatidyltransferase synthesizes phosphatidylglycerophosphate (PGP). Sixth, phosphatidylglycerophosphatase and protein-tyrosine phosphatase dephosphorylates PGP to form phosphatidylglycerol (PG). Last, cardiolipin synthase catalyzes the synthesis of cardiolipin by transferring a phosphatidyl group from a second CDP-diacylglycerol to PG. It requires a divalent metal cation cofactor.

## Reactions among these elements
1. Dihydroxyacetone phosphate + NADH => Glycerol 3-phosphate + NAD; enzyme: Glycerol-3-phosphate dehydrogenase [NAD(+)], cytoplasmic (GPD1)
2. Isotridecanoyl-CoA + Glycerol 3-phosphate => Coenzyme A + LysoPA(i-13:0/0:0); enzyme: Glycerol-3-phosphate acyltransferase
3. LysoPA(i-13:0/0:0) + Isohexadecanoyl-CoA => PA(i-13:0/i-16:0) + Coenzyme A; enzyme: 1-Acyl-sn-glycerol-3-phosphate acyltransferase epsilon
4. Cytidine triphosphate + PA(i-13:0/i-16:0) => Pyrophosphate + CDP-DG(i-13:0/i-16:0); enzyme: Phosphatidate cytidylyltransferase 2
5. CDP-DG(i-13:0/i-16:0) + Glycerol 3-phosphate => PGP(i-13:0/i-16:0) + Cytidine monophosphate; enzyme: CDP-diacylglycerol--glycerol-3-phosphate 3-phosphatidyltransferase, mitochondrial

## Proteins
Glycerol-3-phosphate dehydrogenase [NAD(+)], cytoplasmic (GPD1, Q5EA88); Glycerol-3-phosphate dehydrogenase [NAD(+)], cytoplasmic (GPD1, Q2HJE6); Phosphatidate cytidylyltransferase 2 (CDS2, A0JNC1); CDP-diacylglycerol--glycerol-3-phosphate 3-phosphatidyltransferase, mitochondrial (PGS1, Q2KJ28); Glycerol-3-phosphate acyltransferase; 1-Acyl-sn-glycerol-3-phosphate acyltransferase epsilon; Phosphatidylglycerophosphatase and protein-tyrosine phosphatase 1; Cardiolipin synthase

## Genes in the diagram
GPAM, AGPAT4, PTPMT1, CRLS1

## Metabolites
CDP-DG(a-21:0/i-14:0); CDP-DG(i-13:0/i-16:0); Coenzyme A; Cytidine monophosphate; Cytidine triphosphate; Dihydroxyacetone phosphate; Glycerol 3-phosphate; Hydrogen Ion; Isohexadecanoyl-CoA; Isotridecanoyl-CoA; LysoPA(i-13:0/0:0); NAD; NADH; PA(i-13:0/i-16:0); PG(16:0/16:0); PGP(i-13:0/i-16:0); Phosphate; Pyrophosphate; Water

## References
PMID 16305752, PMID 16276094, PMID 19393038